Pathway: Ascorbate and aldarate metabolism - Leclercia sp. J807
KEGG pathway lea00053
Organism: Leclercia sp. J807 (Prokaryotes > Bacteria > Enterobacteria > Leclercia)
Projected from a reference pathway through KEGG orthologs, so not all of it need apply to this organism.
Class: Metabolism > Carbohydrate metabolism

Ascorbate degradation, ascorbate => D-xylulose-5P (module M00550, complete in this genome)
(1) Ascorbate => L-Ascorbate 6-phosphate. Protein N(pi)-phospho-L-histidine + Ascorbate <=> Protein histidine + L-Ascorbate 6-phosphate (R07671, EC 2.7.1.194). Catalysed by ascorbate PTS system EIIA or EIIAB component: ulaC (GNG26_01920), cmtB (GNG26_04260); ascorbate PTS system EIIB component: GNG26_00085, ulaB (GNG26_01915), GNG26_04255; ascorbate PTS system EIIC component: GNG26_00090, ulaA (GNG26_01910).
(2) L-Ascorbate 6-phosphate => 3-Dehydro-L-gulonate 6-phosphate. L-Ascorbate 6-phosphate + H2O <=> 3-Dehydro-L-gulonate 6-phosphate (R07677, EC 3.1.1.-). Catalysed by L-ascorbate 6-phosphate lactonase: ulaG (GNG26_01905).
(3) 3-Dehydro-L-gulonate 6-phosphate => L-Xylulose 5-phosphate. 3-Dehydro-L-gulonate 6-phosphate + H+ <=> L-Xylulose 5-phosphate + CO2 (R07125, EC 4.1.1.85). Catalysed by 3-dehydro-L-gulonate-6-phosphate decarboxylase: GNG26_01925.
(4) L-Xylulose 5-phosphate => L-Ribulose 5-phosphate. L-Ribulose 5-phosphate <=> L-Xylulose 5-phosphate (R03244, EC 5.1.3.22). Catalysed by L-ribulose-5-phosphate 3-epimerase: GNG26_01930.
(5) L-Ribulose 5-phosphate <=> D-Xylulose 5-phosphate (R05850, EC 5.1.3.4). Catalysed by L-ribulose-5-phosphate 4-epimerase: GNG26_01935, araD (GNG26_03300).

UDP-GlcA/GalA biosynthesis, UDP-Glc => UDP-GlcA => UDP-GalA (module M00999, complete in this genome)
(1) UDP-glucose => UDP-glucuronate. UDP-glucose + H2O + 2 NAD+ <=> UDP-glucuronate + 2 NADH + 2 H+ (R00286, EC 1.1.1.22). Catalysed by UDPglucose 6-dehydrogenase: GNG26_14665.
(2) UDP-glucuronate <=> UDP-D-galacturonate (R01385, EC 5.1.3.6). Catalysed by UDP-glucuronate 4-epimerase: GNG26_14660.

Further reactions
  D-Glucuronolactone <=> D-Glucarate. D-Glucuronolactone + NAD+ + 2 H2O <=> D-Glucarate + NADH + H+ (R02957, EC 1.2.1.3). Catalysed by aldehyde dehydrogenase (NAD+): GNG26_02560.
  D-Glucarate <=> 5-Dehydro-4-deoxy-D-glucarate. D-Glucarate <=> 5-Dehydro-4-deoxy-D-glucarate + H2O (R02752, EC 4.2.1.40). Catalysed by glucarate dehydratase: gudD (GNG26_17765).
  2,5-Dioxopentanoate <=> 2-Oxoglutarate. 2,5-Dioxopentanoate + NADP+ + H2O <=> 2-Oxoglutarate + NADPH + H+ (R00264, EC 1.2.1.3). Catalysed by aldehyde dehydrogenase (NAD+): GNG26_02560.
  5-Dehydro-4-deoxy-D-glucarate <=> 2-Hydroxy-3-oxopropanoate + Pyruvate. 5-Dehydro-4-deoxy-D-glucarate <=> Pyruvate + 2-Hydroxy-3-oxopropanoate (R02754, EC 4.1.2.20). Catalysed by 2-dehydro-3-deoxyglucarate aldolase: garL (GNG26_19235).
  2-Hydroxy-3-oxopropanoate + Pyruvate <=> 2-Dehydro-3-deoxy-D-glucarate (R03277, EC 4.1.2.20). Catalysed by 2-dehydro-3-deoxyglucarate aldolase: garL.
  D-Glucarate <=> 2-Dehydro-3-deoxy-D-glucarate. D-Glucarate <=> 2-Dehydro-3-deoxy-D-glucarate + H2O (R08056, EC 4.2.1.40). Catalysed by glucarate dehydratase: gudD.
  D-Galactarate <=> 5-Dehydro-4-deoxy-D-glucarate. D-Galactarate <=> 5-Dehydro-4-deoxy-D-glucarate + H2O (R05608, EC 4.2.1.42). Catalysed by galactarate dehydratase: garD (GNG26_19245).

Modules complete in this genome
  Ascorbate degradation, ascorbate => D-xylulose-5P (M00550)
  UDP-GlcA/GalA biosynthesis, UDP-Glc => UDP-GlcA => UDP-GalA (M00999)
